A KEGG organism pathway
Organism: Mycobacterium tuberculosis Beijing/NITR203 (Prokaryotes > Bacteria > Actinomycetota > Mycobacterium)
Derived from the reference map by orthology, which does not show that the pathway is active here.

Interactions and regulation (reference wiring, genes placed by orthology)
  J112_16205 [iscS] activates J112_17645 [TST] group (J112_17645 [TST], J112_04380 [TST], J112_12270 [TST], J112_16705 [TST]).
  J112_16680 [moaD] group (J112_16680 [moaD], J112_07200 [moaD], J112_04665 [moaD], J112_17855 [moaX]) binds J112_17210 [moeZR]/J112_16700 [moeZR].
  J112_16680 [moaD] group activates J112_04655 [MOCS2B]/J112_16715 [MOCS2B]/J112_17855 [moaX].
  J112_16205 [iscS] activates J112_17210 [moeZR]/J112_16700 [moeZR].

Genes
  J112_16205: cysteine desulfurase [K04487; EC 2.8.1.7]
  J112_17645: thiosulfate sulfurtransferase [K01011; EC 2.8.1.1, 2.8.1.2]
  J112_04380: thiosulfate sulfurtransferase cysA2 [K01011; EC 2.8.1.1, 2.8.1.2]
  J112_12270: thiosulfate sulfurtransferase [K01011; EC 2.8.1.1, 2.8.1.2]
  J112_16705: thiosulfate sulfurtransferase cysA2 [K01011; EC 2.8.1.1, 2.8.1.2]
  mnmA (J112_16200): tRNA-specific 2-thiouridylase MnmA [K00566; EC 2.8.1.13]
  J112_04655: molybdenum cofactor biosynthesis protein E2 [K03635; EC 2.8.1.12]
  J112_16715: molybdenum cofactor biosynthesis protein E [K03635; EC 2.8.1.12]
  J112_16665: molybdenum cofactor biosynthesis protein A moaA1 [K03639; EC 4.1.99.22]
  J112_16680: Molybdenum cofactor biosynthesis protein D [K03636]
  J112_07200: 9.5 kDa culture filtrate antigen [K03636]
  J112_04665: molybdenum cofactor biosynthesis protein D [K03636]
  J112_17855: molybdopterin cofactor biosynthesis protein D/E [K21142; EC 2.8.1.12]
  J112_17210: molybdopterin biosynthesis-like protein MoeZ [K21147; EC 2.7.7.80, 2.7.7.-, 2.8.1.11, 2.8.1.-]
  J112_16700: molybdenum cofactor biosynthesis protein [K21147; EC 2.7.7.80, 2.7.7.-, 2.8.1.11, 2.8.1.-]
  moaC (J112_17860): molybdenum cofactor biosynthesis protein MoaC [K03637; EC 4.6.1.17]
  moaC (J112_04645): molybdenum cofactor biosynthesis protein MoaC [K03637; EC 4.6.1.17]
  moaC (J112_16675): molybdenum cofactor biosynthesis protein MoaC [K03637; EC 4.6.1.17]
  J112_02215: sulfur carrier protein ThiS [K03154]
  J112_07205: cysteine synthase [K21148; EC 2.5.1.113]
  J112_07195: Mov34/MPN/PAD-1 family protein [K21140; EC 3.13.1.6]

Name of this pathway: Sulfur relay system - Mycobacterium tuberculosis Beijing/NITR203
KEGG pathway mtj04122
Class: Genetic Information Processing > Folding, sorting and degradation
